A KEGG organism pathway
Organism: Planococcus sp. PAMC 21323 (Prokaryotes > Bacteria > Bacilli > Planococcus)
The steps and any description are KEGG's general ones. This genome's genes are matched to them by orthology.

## Reaction sequence 1 (genes listed for only part of it)
Step 1: 3-Phospho-D-glycerate => 3-Phosphonooxypyruvate. 3-Phospho-D-glycerate + NAD+ <=> 3-Phosphonooxypyruvate + NADH + H+ (R01513, EC 1.1.1.95). Catalysed by D-3-phosphoglycerate dehydrogenase / 2-oxoglutarate reductase: Plano_2575, Plano_2692.
Step 2: 3-Phosphonooxypyruvate => O-Phospho-L-serine. Reaction R04173. No gene is listed for this step.
Step 3: O-Phospho-L-serine => L-Serine. O-Phospho-L-serine + H2O <=> L-Serine + Orthophosphate (R00582, EC 3.1.3.3). Catalysed by phosphoserine phosphatase: Plano_2574.

## Reaction sequence 2 (genes listed for only part of it)
Step 1: D-Ribulose 5-phosphate + Formaldehyde => D-arabino-Hex-3-ulose 6-phosphate. Reaction R05338. No gene is listed for this step.
Step 2: D-arabino-Hex-3-ulose 6-phosphate => D-Fructose 6-phosphate. Reaction R05339. No gene is listed for this step.
Step 3: D-Fructose 6-phosphate => D-Fructose 1,6-bisphosphate. ATP + D-Fructose 6-phosphate <=> ADP + D-Fructose 1,6-bisphosphate (R00756, EC 2.7.1.11). Catalysed by 6-phosphofructokinase 1: Plano_1105.
Step 4: D-Fructose 1,6-bisphosphate <=> D-Glyceraldehyde 3-phosphate. D-Fructose 1,6-bisphosphate <=> Glycerone phosphate + D-Glyceraldehyde 3-phosphate (R01068, EC 4.1.2.13). Catalysed by fructose-bisphosphate aldolase, class I: Plano_0661; fructose-bisphosphate aldolase, class II: Plano_2417.

## Further reactions
* Glycine => L-Serine. 5,10-Methylenetetrahydrofolate + Glycine + H2O <=> Tetrahydrofolate + L-Serine (R00945, EC 2.1.2.1). Catalysed by glycine hydroxymethyltransferase: Plano_2404.
* 2-Phospho-D-glycerate <=> Phosphoenolpyruvate. 2-Phospho-D-glycerate <=> Phosphoenolpyruvate + H2O (R00658, EC 4.2.1.11). Catalysed by enolase 1/2/3: Plano_0913.
* Oxaloacetate => (S)-Malate. (S)-Malate + NAD+ <=> Oxaloacetate + NADH + H+ (R00342, EC 1.1.1.37). Catalysed by malate dehydrogenase: Plano_1110.
* Acetate <=> Acetyl-CoA. ATP + Acetate + CoA <=> AMP + Diphosphate + Acetyl-CoA (R00235, EC 6.2.1.1). Catalysed by acetyl-CoA synthetase: Plano_1067, Plano_1080.
* (2R)-3-Sulfolactate => 3-Sulfopyruvate. (2R)-3-Sulfolactate + NAD+ <=> 3-Sulfopyruvate + NADH + H+ (R07136, EC 1.1.1.37). Catalysed by malate dehydrogenase: Plano_1110.
* D-Fructose 1,6-bisphosphate => D-Fructose 6-phosphate. D-Fructose 1,6-bisphosphate + H2O <=> D-Fructose 6-phosphate + Orthophosphate (R00762, EC 3.1.3.11). Catalysed by fructose-1,6-bisphosphatase II: Plano_2414; fructose-1,6-bisphosphatase III: Plano_1413.
* L-Serine => 5,10-Methylenetetrahydromethanopterin. L-Serine + 5,6,7,8-Tetrahydromethanopterin <=> 5,10-Methylenetetrahydromethanopterin + Glycine + H2O (R09099, EC 2.1.2.1). Catalysed by glycine hydroxymethyltransferase: Plano_2404.
* 2-Phospho-D-glycerate <=> 3-Phospho-D-glycerate (R01518, EC 5.4.2.11, 5.4.2.12). Catalysed by 2,3-bisphosphoglycerate-dependent phosphoglycerate mutase: Plano_2601; 2,3-bisphosphoglycerate-independent phosphoglycerate mutase: Plano_0912; 2,3-bisphosphoglycerate-dependent phosphoglycerate mutase: Plano_2936.
* Formate => CO2. Formate + NAD+ <=> H+ + CO2 + NADH (R00519, EC 1.17.1.9). Catalysed by formate dehydrogenase major subunit: Plano_1563.
* Formaldehyde => Formate. Formaldehyde + NAD+ + H2O <=> Formate + NADH + H+ (R00604, EC 1.2.1.46). Catalysed by glutathione-independent formaldehyde dehydrogenase: Plano_2987.
* S-(Hydroxymethyl)glutathione => S-Formylglutathione. S-(Hydroxymethyl)glutathione + NAD+ <=> S-Formylglutathione + NADH + H+ (R06983, EC 1.1.1.284). Catalysed by S-(hydroxymethyl)glutathione dehydrogenase / alcohol dehydrogenase: Plano_1677.
* S-Formylglutathione => Formate. S-Formylglutathione + H2O <=> Formate + Glutathione (R00527, EC 3.1.2.12). Catalysed by S-formylglutathione hydrolase: Plano_1676.

The pathway described above: Methane metabolism - Planococcus sp. PAMC 21323
KEGG pathway pln00680
Class: Metabolism > Energy metabolism

Methane is metabolized principally by methanotrophs and methanogens in the global carbon cycle. Methanotrophs consume methane as the only source of carbon, while methanogens produce methane as a metabolic byproduct. Methylotrophs, which are microorganisms that can obtain energy for growth by oxidizing one-carbon compounds, such as methanol and methane, are situated between methanotrophs and methanogens. Methanogens can obtain energy for growth by converting a limited number of substrates to methane under anaerobic conditions. Three types of methanogenic pathways are known: CO2 to methane, methanol to methane, and acetate to methane. Methanogens use 2-mercaptoethanesulfonate (CoM; coenzyme M) as the terminal methyl carrier in methanogenesis and have four enzymes for CoM biosynthesis. Coenzyme B-Coenzyme M heterodisulfide reductase (Hdr), requiring for the final reaction steps of methanogenic pathway, is divided into two types: cytoplasmic HdrABC in most methanogens and membrane-bound HdrED in Methanosarcina species. In methanotrophs and methyltrophs methane is oxidized to form formaldehyde, which is at the diverging point for further oxidation to CO2 for energy source and assimilation for biosynthesis. There are three pathways that convert formaldehyde to C2 or C3 compounds: serine pathway, ribulose monophosphate pathway, and xylulose monophosphate pathway. The first two pathways are found in prokaryotes and the third is found in yeast. As a special case of methylotrophs, various amines can be used as carbon sources in trimethylamine metabolism.
